# beta-Alanine metabolism - Bacillus velezensis JS25R
KEGG pathway bmp00410
Organism: Bacillus velezensis JS25R (Prokaryotes > Bacteria > Bacilli > Bacillus)
Genes are placed on KEGG's reference pathway by orthology. The organism may not use every step.
Class: Metabolism > Metabolism of other amino acids

Reactions:
3-Oxopropanoate => Acetyl-CoA. 3-Oxopropanoate + CoA + NAD+ <=> Acetyl-CoA + CO2 + NADH + H+ (R00705, EC 1.2.1.18, 1.2.1.27). Catalysed by malonate-semialdehyde dehydrogenase (acetylating) / methylmalonate-semialdehyde dehydrogenase: iolA (NG74_03852).
3-Oxopropanoate => Acetyl-CoA. 3-Oxopropanoate + CoA + NADP+ <=> Acetyl-CoA + CO2 + NADPH + H+ (R00706, EC 1.2.1.18). Catalysed by malonate-semialdehyde dehydrogenase (acetylating) / methylmalonate-semialdehyde dehydrogenase: iolA.
beta-Alanine <=> 3-Oxopropanoate. beta-Alanine + 2-Oxoglutarate <=> 3-Oxopropanoate + L-Glutamate (R00908, EC 2.6.1.19). Catalysed by 4-aminobutyrate aminotransferase / (S)-3-amino-2-methylpropionate transaminase / 5-aminovalerate transaminase: davT (NG74_00392).
beta-Alanine => Pantothenate. ATP + (R)-Pantoate + beta-Alanine <=> AMP + Diphosphate + Pantothenate (R02473, EC 6.3.2.1). Catalysed by pantoate--beta-alanine ligase: panC (NG74_02155).
L-Aspartate => beta-Alanine. L-Aspartate <=> beta-Alanine + CO2 (R00489, EC 4.1.1.11). Catalysed by aspartate 1-decarboxylase: panD (NG74_02154).
3-Ureidopropionate <=> beta-Alanine. 3-Ureidopropionate + H2O <=> beta-Alanine + CO2 + Ammonia (R00905, EC 3.5.1.6). Catalysed by beta-ureidopropionase / N-carbamoyl-L-amino-acid hydrolase: amaB (NG74_00532).
3-Aminopropanal => beta-Alanine. 3-Aminopropanal + NAD+ + H2O <=> beta-Alanine + NADH + H+ (R00904, EC 1.2.1.3). Catalysed by aldehyde dehydrogenase (NAD+): feaB (NG74_01984), alkH_1 (NG74_02807), alkH_2 (NG74_03863).
4-Aminobutyraldehyde => 4-Aminobutanoate. 4-Aminobutyraldehyde + NAD+ + H2O <=> 4-Aminobutanoate + NADH + H+ (R02549, EC 1.2.1.3). Catalysed by aldehyde dehydrogenase (NAD+): feaB, alkH_1, alkH_2.
